Methionine and cysteine metabolism in Streptococcus pneumoniae GA07228
Subsystem of AGORA2 Streptococcus pneumoniae GA07228, a genome-scale metabolic model of Streptococcus pneumoniae GA07228, version 2.01. It holds 20 reactions and 23 genes.

- 5 Methyltetrahydropteroyltri L glutamate + S-Adenosyl-L-homocysteine + H+ ⇌ S-Adenosyl-L-methionine + Tetrahydropteroyltri L glutamate in the cytosol. Methyltransferase (EC 2.1.1.-), encoded by SPAR13_RS05870.
- S-Adenosyl-L-homocysteine + H2O ⇌ Adenine + S-Ribosyl-L-homocysteine in the cytosol. S-adenosylhomocysteine nucleosidase reversible (EC 3.2.2.9), encoded by SPAR13_RS07730 and SPAR13_RS07730.
- S-Ribosyl-L-homocysteine → 4,5-dihydroxy-2,3-pentanedione + L-homocysteine in the cytosol. S-ribosylhomocysteine cleavage enzyme (EC 4.4.1.21), encoded by SPAR13_RS04935.
- O-Acetyl-L-homoserine + Reduced thioredoxin + thiosulfate(2-) ⇌ Acetate + H+ + L-homocysteine + Sulfite + Oxidized thioredoxin in the cytosol. O-Acetyl-L-homoserine acetate-lyase (EC 2.5.1.49), encoded by SPAR13_RS08650 or SPAR13_RS14435.
- O-Acetyl-L-serine + Reduced thioredoxin + thiosulfate(2-) ⇌ Acetate + L-cysteine + H+ + Sulfite + Oxidized thioredoxin in the cytosol. cysteine synthase (Thiosulfate) (EC 2.5.1.47), encoded by SPAR13_RS13500.
- L-cysteine + H2O → Hydrogen sulfide + Ammonium + Pyruvate in the cytosol. Cysteine Desulfhydrase (EC 4.4.1.1), encoded by SPAR13_RS06245.
- O-Acetyl-L-homoserine + Hydrogen sulfide → Acetate + H+ + L-homocysteine in the cytosol. O-acetylhomoserine (thiol)-lyase (EC 2.5.1.49), encoded by 760754.3.1150.peg or 760754.3.1151.peg.
- L-homocysteine + L-serine → L-cystathionine + H2O in the cytosol. Cystathionine Beta-Synthase (EC 4.2.1.22), encoded by 760754.3.2086_5.peg.
- L-cystathionine + H2O → L-homocysteine + Ammonium + Pyruvate in the cytosol. cystathionine b-lyase (EC 4.4.1.8), encoded by 760754.3.1425_18.peg or 760754.3.657_18.peg.
- 5 Methyltetrahydropteroyltri L glutamate + L-homocysteine → L-methionine + Tetrahydropteroyltri L glutamate in the cytosol. 5 methyltetrahydropteroyltriglutamate homocysteine S methyltransferase (EC 2.1.1.14), encoded by 760754.3.572_18.peg.
- ATP + H2O + L-methionine → S-Adenosyl-L-methionine + phosphate + Diphosphate in the cytosol. Methionine Adenosyltransferase (EC 2.5.1.6), encoded by SPAR13_RS06605.
- L-Methionine Sulfoxide + Reduced thioredoxin ⇌ H2O + L-methionine + Oxidized thioredoxin in the cytosol. L-methionine-S-oxide reductase, reversible (EC 1.8.4.13, 1.8.4.14), encoded by SPAR13_RS09180 or SPAR13_RS06180.
- L-cysteine + O-Succinyl-L-homoserine ⇌ L-cystathionine + H+ + Succinate in the cytosol. O-succinylhomoserine lyase reversible (EC 4.2.99.9), encoded by SPAR13_RS09930.
- O-Acetyl-L-serine + Hydrogen sulfide → Acetate + L-cysteine + H+ in the cytosol. cysteine synthase (EC 2.5.1.47), encoded by 760754.3.2086_5.peg.
- O-Acetyl-L-homoserine + L-cysteine → Acetate + L-cystathionine + H+ in the cytosol. O-Acetyl-L-homoserine succinate-lyase (adding cysteine) (EC 2.5.1.48), encoded by 760754.3.1426.peg.
- Hydrogen sulfide + O-Succinyl-L-homoserine → H+ + L-homocysteine + Succinate in the cytosol. O-succinylhomoserine lyase (H2S), irreversible (EC 4.2.99.9), encoded by SPAR13_RS08650 or SPAR13_RS14435.
- L-homoserine + Succinyl-CoA → CoA + O-Succinyl-L-homoserine in the cytosol. homoserine O-succinyltransferase (EC 2.3.1.46), encoded by 760754.3.1479.peg.
- H2O + O-Succinyl-L-homoserine → 2-Oxobutanoate + H+ + Ammonium + Succinate in the cytosol. O-succinylhomoserine lyase (elimination), encoded by SPAR13_RS09930.
- Acetyl-CoA + L-serine → O-Acetyl-L-serine + CoA in the cytosol. Serine acetyltransferase (EC 2.3.1.30), encoded by 760754.3.1976_3.peg or 760754.3.575_1.peg.
- L-serine → Ammonium + Pyruvate in the cytosol. L-Serine Ammonia-Lyase Ec:4.3.1.17, encoded by SPAR13_RS03845 and SPAR13_RS03850.

Genes: SPAR13_RS05870, SPAR13_RS07730, 760754.3.1150.peg, 760754.3.1151.peg, SPAR13_RS08650, SPAR13_RS14435, SPAR13_RS06245, 760754.3.2086_5.peg, SPAR13_RS13500, 760754.3.1425_18.peg, 760754.3.657_18.peg, 760754.3.1479.peg, SPAR13_RS06605, 760754.3.1426.peg, SPAR13_RS09180, SPAR13_RS06180, 760754.3.572_18.peg, SPAR13_RS04935, 760754.3.1976_3.peg, 760754.3.575_1.peg, SPAR13_RS09930, SPAR13_RS03845, SPAR13_RS03850